One subsystem of AGORA2 Haemophilus parainfluenzae T3T1, a genome-scale metabolic model of Haemophilus parainfluenzae T3T1, version 2.01: 9 reactions and 9 genes.
Reactions are grouped by the subsystem they have in other AGORA2 strains.

reaction | equation | compartment | EC | gene rule | PMID
tRNA uracil 4-sulfurtransferase | Adenylyl-[ThiS protein] + S-sulfanylcysteine-[IscS protein] + Nicotinamide adenine dinucleotide phosphate - reduced ⇌ AMP + HS-[IscS protein] + Nicotinamide adenine dinucleotide phosphate + Thiocarboxy-[ThiS protein] | cytoplasm | - | 862965.3.1670_15.peg | -
thiazole phosphate synthesis | ATP + L-cysteine + 1-deoxy-D-xylulose 5-phosphate + L-tyrosine → 4-Hydroxy-benzyl alcohol + 4-Methyl-5-(2-phosphoethyl)-thiazole + L-alanine + AMP + Carbon dioxide + Water + proton + Diphosphate | cytoplasm | - | unknown gene and g.3441.peg.658 and unknown genes | -
thiamine-phosphate diphosphorylase | 2-Methyl-4-amino-5-hydroxymethylpyrimidine diphosphate + 4-Methyl-5-(2-phosphoethyl)-thiazole + proton → Diphosphate + Thiamin monophosphate | cytoplasm | 2.5.1.3 | 862965.3.peg.1143 | -
thiamine-phosphate kinase | ATP + Thiamin monophosphate → ADP + Thiamine diphosphate | cytoplasm | 2.7.4.16 | g.3441.peg.571 | -
Thiamine-phosphate diphosphorylase | 2-Methyl-4-amino-5-hydroxymethylpyrimidine diphosphate + 4-Methyl-5-[2-(phosphonooxy)ethyl]-1,3-thiazole-2-carboxylate + 2 proton ⇌ Carbon dioxide + Diphosphate + Thiamin monophosphate | cytoplasm | - | 862965.3.1143_5.peg | -
thiaminase | Water + Thiamin → 4-Amino-5-hydroxymethyl-2-methylpyrimidine + 4-Methyl-5-(2-hydroxyethyl)-thiazole + proton | cytoplasm | 3.5.99.2 | g.3441.peg.1008 | -
hydroxymethylpyrimidine kinase (ATP) | 4-Amino-5-hydroxymethyl-2-methylpyrimidine + ATP → 4-Amino-2-methyl-5-phosphomethylpyrimidine + ADP + proton | cytoplasm | 2.7.1.49 | 862965.3.peg.1144 | -
phosphomethylpyrimidine kinase | 4-Amino-2-methyl-5-phosphomethylpyrimidine + ATP → 2-Methyl-4-amino-5-hydroxymethylpyrimidine diphosphate + ADP | cytoplasm | 2.7.4.7 | 862965.3.1144_18.peg | -
hydroxyethylthiazole kinase | 4-Methyl-5-(2-hydroxyethyl)-thiazole + ATP → 4-Methyl-5-(2-phosphoethyl)-thiazole + ADP + proton | cytoplasm | 2.7.1.50 | g.3441.peg.489 | -

Genes: g.3441.peg.489, 862965.3.peg.1144, 862965.3.1144_18.peg, 862965.3.1670_15.peg, g.3441.peg.658, g.3441.peg.1008, g.3441.peg.571, 862965.3.peg.1143, 862965.3.1143_5.peg

Subsystem: Thiamine metabolism